2702.299 (emmamglass/Gardnerella-Interactions): Porphyrin and chlorophyll metabolism
Organism: Gardnerella vaginalis
10 reactions and 13 genes.
The model file names no subsystems; reactions are grouped by the subsystem or pathway that their identifiers have in BiGG, VMH, KEGG or MetaCyc, so a group may be only a fragment of its pathway.
Gene identifiers with a prefix, such as pue:FV140_01735, appear to be sequence matches in KEGG and can belong to other species.

1. Bilirubin:oxygen oxidoreductase (rxn01724_c), EC 1.3.3.5
   2 Bilirubin + O2 -> 2 Biliverdin + 2 H2O  (cytosol)
   Genes: pue:FV140_01735

2. S-Adenosyl-L-Methionine:Cobalt-Precorrin-5B (C1)-Methyltransferase (rxn07587_c), EC 2.1.1.195
   S-Adenosyl-L-methionine + Cobalt-precorrin 5B <-> S-Adenosyl-homocysteine + Cobalt-precorrin 6 + H+  (cytosol)
   Genes: pth:PTH_0951 or fpra:CG447_11805

3. Anaerobic Cobalt Chelatase (rxn37661_c), EC 4.99.1.3
   Co2+ + Sirohydrochlorin <-> Cobalt-precorrin 2 + 2 H+  (cytosol)
   Genes: kal:KALB_1452

4. adenosylcobyric acid synthase (glutamine-hydrolysing) (rxn03540_c), EC 6.3.5.10
   Adenosyl cobyrinate diamide + 4 H2O + 4 ATP + 4 L-Glutamine <-> Adenosylcobyric acid + 4 ADP + 4 Phosphate + 4 L-Glutamate + 4 H+  (cytosol)
   Genes: mfv:Mfer_0413

5. CobT (rxn38087_c), EC 2.4.2.21
   Dimethylbenzimidazole + Nicotinate ribonucleotide <-> H+ + Niacin + alpha-Ribazole 5'-phosphate  (cytosol)
   Genes: bpl:BURPS1106A_1037

6. alpha-ribazole 5-phosphate phosphatase (rxn03150_c), EC 3.1.3.73
   alpha-Ribazole 5'-phosphate + H2O -> alpha-Ribazole + Phosphate  (cytosol)
   Genes: leq:BCB68_03430 or sri:SELR_20680 or myn:MyAD_17835 or thep:DYI95_010310

7. FCLT (rxn30378_c), EC 4.99.1.1
   Protoporphyrin + Fe2+ <-> Heme + 2 H+  (cytosol)
   Genes: lrr:N134_08570

8. Uroporphyrinogen Iii Decarboxylase (rxn27432_c), EC 4.1.1.37
   UroporphyrinogenIII + 4 H+ -> CoproporphyrinogenIII + 4 CO2  (cytosol)
   Genes: lor:AYI71_04555

9. RXN-10642 (rxn35415_c), EC 4.1.1.37
   UroporphyrinogenI + 4 H+ -> CoproporphyrinogenI + 4 CO2  (cytosol)
   Genes: lor:AYI71_04555

10. (S)-4-Amino-5-oxopentanoate 4,5-aminomutase (rxn38136_c), EC 5.4.3.8
   L-Glutamate1-semialdehyde <-> 5-Aminolevulinate  (cytosol)
   Genes: nfa:NFA_14400